# Cardiolipin Biosynthesis CL(13:0/13:0/18:2(9Z,11Z)/a-21:0) (SMP0665679)

Organism: Rattus norvegicus
Category: Metabolite Pathway / Metabolic
Propagated by homology from SMP0225175

## Summary
Cardiolipin (CL) is an important component of the inner mitochondrial membrane where it constitutes about 20% of the total lipid composition. It is essential for the optimal function of numerous enzymes that are involved in mitochondrial energy metabolism (Wikipedia). Cardiolipin biosynthesis occurs mainly in the mitochondria, but there also exists an alternative synthesis route for CDP-diacylglycerol that takes place in the endoplasmic reticulum. This second route may supplement this pathway. All membrane-localized enzymes are coloured dark green in the image. First, dihydroxyacetone phosphate (or glycerone phosphate) from glycolysis is used by the cytosolic enzyme glycerol-3-phosphate dehydrogenase [NAD(+)] to synthesize sn-glycerol 3-phosphate. Second, the mitochondrial outer membrane enzyme glycerol-3-phosphate acyltransferase esterifies an acyl-group to the sn-1 position of sn-glycerol 3-phosphate to form 1-acyl-sn-glycerol 3-phosphate (lysophosphatidic acid or LPA). Third, the enzyme 1-acyl-sn-glycerol-3-phosphate acyltransferase converts LPA into phosphatidic acid (PA or 1,2-diacyl-sn-glycerol 3-phosphate) by esterifying an acyl-group to the sn-2 position of the glycerol backbone. PA is then transferred to the inner mitochondrial membrane to continue cardiolipin synthesis. Fourth, magnesium-dependent phosphatidate cytidylyltransferase catalyzes the conversion of PA into CDP-diacylglycerol. Fifth, CDP-diacylglycerol--glycerol-3-phosphate 3-phosphatidyltransferase synthesizes phosphatidylglycerophosphate (PGP). Sixth, phosphatidylglycerophosphatase and protein-tyrosine phosphatase dephosphorylates PGP to form phosphatidylglycerol (PG). Last, cardiolipin synthase catalyzes the synthesis of cardiolipin by transferring a phosphatidyl group from a second CDP-diacylglycerol to PG. It requires a divalent metal cation cofactor.

## References
PMID 15057822, PMID 22673903, PMID 15489334, PMID 15632090